superpathway of 5-aminoimidazole ribonucleotide biosynthesis in Ligilactobacillus salivarius UCC118
Subsystem of Generated by homology with MetaCyc database (JunGeng/Microbiota-D3), a genome-scale metabolic model of Ligilactobacillus salivarius UCC118. It holds 3 reactions and 4 genes.

reaction | equation | compartment | EC | gene rule | PMID
GLYRIBONUCSYN-RXN: phosphoribosylaminemdashglycine ligase;phosphoribosylglycinamidine synthetase;phosphoribosylglycinamide ligase | 5-phospho-beta-D-ribosylamine + ATP + glycine -> N1-(5-phospho-beta-D-ribosyl)glycinamide + ADP + H+ + phosphate | system | 6.3.4.13 | YP_535561.1 or YP_535562.1 or YP_535564.1 | -
AIRS-RXN: phosphoribosylformylglycinamidine cyclo-ligase;phosphoribosylformylglycinamide cyclo-ligase;phosphoribosylaminoimidazole synthetase | 2-(formamido)-N1-(5-phospho-beta-D-ribosyl)acetamidine + ATP -> 5-amino-1-(5-phospho-beta-D-ribosyl)imidazole + ADP + H+ + phosphate | system | 6.3.3.1 | YP_535561.1 or YP_535562.1 | -
PRPPAMIDOTRANS-RXN: amidophosphoribosyltransferase;phosphoribosylpyrophosphate amidotransferase | 5-phospho-beta-D-ribosylamine + L-glutamate + diphosphate <-> L-glutamine + 5-phospho-alpha-D-ribose 1-diphosphate + H2O | system | 2.4.2.14 | YP_535560.1 | -